Reactions with no subsystem in an organism or community that the file does not name (part 15 of 162)
Subsystem of consensus_com (YunliEricHsieh/IMIC), a genome-scale metabolic model of an organism or community that the file does not name. It holds 46886 reactions and 11786 genes.

2716. 2-amino-4-hydroxy-6-(D-erythro-1,2,3-trihydroxypropyl)-7,8-dihydropteridine glycolaldehyde-lyase
   Dihydroneopterin-c0 → 2 Amino 4 hydroxy 6 hydroxymethyl 7 8 dihydropteridine + Glycolaldehyde  (c 13)
   Genes: HLV40_RS03285

2717. 2,5-Diaminopyrimidine nucleoside triphosphate mutase
   2,5-Diamino-6-(5'-triphosphoryl-3',4'-trihydroxy-2'-oxopentyl)- amino-4-oxopyrimidine-c0 → 2,5-Diaminopyrimidine nucleoside triphosphate-c0  (c 13)
   Genes: HLV40_RS00235 or HLV40_RS03530 or HLV40_RS04555 or HLV40_RS04580 or HLV40_RS05375 or HLV40_RS09930 or HLV40_RS10285 or HLV40_RS10705 or HLV40_RS11035 or HLV40_RS11535 or HLV40_RS12360 or HLV40_RS14380 or HLV40_RS15635

2718. S-(hydroxymethyl)glutathione:NADP+ oxidoreductase
   Nicotinamide adenine dinucleotide phosphate + Hydroxymethylglutathione → H+ + Nicotinamide adenine dinucleotide phosphate - reduced + S-Formylglutathione  (c 13)
   Genes: HLV40_RS06040

2719. Formaldehyde glutathione ligase (spontaneous)
   Hydroxymethylglutathione → Reduced glutathione + Formaldehyde  (c 13)
   Genes: HLV40_RS04470 or HLV40_RS04495

2720. Ferric dicitrate chelation
   Fe(III)dicitrate → 2 Citrate + Iron (Fe3+)  (c 13)

2721. Salmochelin S4 Fe III reduction Fe III unloading
   2 Salmochelin-S4-Fe-III + Reduced riboflavin → 4 H+ + 2 Salmochelin-S4 + Riboflavin C17H20N4O6 + 2 Fe2+  (c 13)
   Genes: HLV40_RS13795

2722. reduced-riboflavin:NADP+ oxidoreductase_c
   Nicotinamide adenine dinucleotide phosphate + Reduced riboflavin → 2 H+ + Riboflavin C17H20N4O6 + Nicotinamide adenine dinucleotide phosphate - reduced  (c 13)
   Genes: HLV40_RS06675 and HLV40_RS11555 or HLV40_RS01005

2723. reduced-riboflavin:NAD+ oxidoreductase_c
   Reduced riboflavin + Nicotinamide adenine dinucleotide → 2 H+ + Nicotinamide adenine dinucleotide - reduced + Riboflavin C17H20N4O6  (c 13)
   Genes: HLV40_RS04390

2724. IMP cyclohydrolase
   5-Formamido-1-(5-phospho-D-ribosyl)imidazole-4-carboxamide → IMP + H2O  (c 13)

2725. IMP dehydrogenase
   IMP + Nicotinamide adenine dinucleotide + H2O → H+ + Nicotinamide adenine dinucleotide - reduced + Xanthosine 5'-phosphate  (c 13)
   Genes: HLV40_RS08865 or HLV40_RS14330

2726. 5'-nucleotidase (IMP)
   IMP + H2O → Inosine + Phosphate  (c 13)
   Genes: HLV40_RS13170 or HLV40_RS13035

2727. Itaconate:CoA ligase (IDP-forming)
   H+ + ITP + Itaconate-c0 + Coenzyme A → Itaconyl-CoA-c0 + IDP + Phosphate  (c 13)
   Genes: HLV40_RS09320 or HLV40_RS11425

2728. Itaconate:CoA ligase (ADP-forming)
   Itaconyl-CoA-c0 + ADP + Phosphate → H+ + Itaconate-c0 + ATP + Coenzyme A  (c 13)
   Genes: HLV40_RS11165 and HLV40_RS11160

2729. Itaconate:CoA ligase (ADP-forming)
   H+ + Itaconate-c0 + ATP + Coenzyme A → Itaconyl-CoA-c0 + ADP + Phosphate  (c 13)
   Genes: HLV40_RS11165 and HLV40_RS11160

2730. Itaconate:CoA ligase (GDP-forming)
   GDP + Itaconyl-CoA-c0 + Phosphate → H+ + GTP + Itaconate-c0 + Coenzyme A  (c 13)
   Genes: HLV40_RS11165 and HLV40_RS11160

2731. Itaconate:CoA ligase (GDP-forming)
   H+ + GTP + Itaconate-c0 + Coenzyme A → GDP + Itaconyl-CoA-c0 + Phosphate  (c 13)
   Genes: HLV40_RS11165 and HLV40_RS11160

2732. ITP:D-Tagatose 6-phosphate 1-phosphotransferase
   ITP + D-Tagatose 6-phosphate-c0 → H+ + D-Tagatose 1,6-biphosphate + IDP  (c 13)
   Genes: HLV40_RS05920

2733. Nucleoside diphosphate kinase  ATPIDP
   ITP + ADP → IDP + ATP  (c 13)

2734. (S)-3-hydroxyacyl-CoA:NAD+ oxidoreductase; (S)-3-hydroxyacyl-CoA:NAD+ oxidoreductase_c
   H+ + Nicotinamide adenine dinucleotide - reduced + 3-Oxoadipyl-CoA → (3S)-3-Hydroxyadipyl-CoA-c0 + Nicotinamide adenine dinucleotide  (c 13)
   Genes: HLV40_RS15605

2735. (S)-3-hydroxyacyl-CoA:NAD+ oxidoreductase; (S)-3-hydroxyacyl-CoA:NAD+ oxidoreductase_c
   4 H+ + (3S)-3-Hydroxyadipyl-CoA-c0 + Nicotinamide adenine dinucleotide → Nicotinamide adenine dinucleotide - reduced + 3-Oxoadipyl-CoA  (c 13)
   Genes: HLV40_RS10150 and HLV40_RS10155 and HLV40_RS16600 and HLV40_RS03990 or HLV40_RS09385

2736. (S)-3-hydroxyacyl-CoA:NAD+ oxidoreductase_c
   Nicotinamide adenine dinucleotide - reduced + 3-Oxoadipyl-CoA → 4 H+ + (3S)-3-Hydroxyadipyl-CoA-c0 + Nicotinamide adenine dinucleotide  (c 13)
   Genes: HLV40_RS08905 and HLV40_RS10825

2737. (3S)-3-hydroxyacyl-CoA hydro-lyase
   H+ + (3S)-3-Hydroxyadipyl-CoA-c0 → 5-Carboxy-2-pentenoyl-CoA-c0 + H2O  (c 13)
   Genes: HLV40_RS03070 or HLV40_RS06730 or HLV40_RS10290 or HLV40_RS11025

2738. (3S)-3-hydroxyacyl-CoA hydro-lyase
   5-Carboxy-2-pentenoyl-CoA-c0 + H2O → H+ + (3S)-3-Hydroxyadipyl-CoA-c0  (c 13)
   Genes: HLV40_RS03070 or HLV40_RS06730 or HLV40_RS10290 or HLV40_RS11025

2739. S-ribosylhomocysteine lyase_c
   S-Ribosylhomocysteine-c0 → 4-5-dihydroxy-2-3-pentanedione-c0 + L-Homocysteine  (c 13)
   Genes: HLV40_RS15730

2740. Orotate phosphoribosyltransferase
   Diphosphate + Orotidine 5'-phosphate → 5-Phospho-alpha-D-ribose 1-diphosphate + Orotate  (c 13)

2741. S-ribosylhomocysteine cleavage enzyme
   S-Ribosyl-L-homocysteine → 4,5-dihydroxy-2,3-pentanedione + L-Homocysteine  (c 13)
   Genes: HLV40_RS04505 or HLV40_RS04510 or (HLV40_RS04505 and HLV40_RS04510) or (HLV40_RS04505 and HLV40_RS04645) or (HLV40_RS06020 and HLV40_RS10230) or (HLV40_RS01065 and HLV40_RS06020 and HLV40_RS10230)

2742. 4,5-dihydroxy-2,3-pentanedione cyclization (spontaneous)
   4,5-dihydroxy-2,3-pentanedione → (2R,4S)-2-methyl-2,4-dihydroxydihydrofuran-3-one  (c 13)
   Genes: HLV40_RS05900

2743. (2R,4S)-2-methyl-2,3,3,4-tetrahydroxytetrahydrofuran synthesis (spontaneous)
   (2R,4S)-2-methyl-2,4-dihydroxydihydrofuran-3-one + H2O → (2R,4S)-2-methyl-2,3,3,4-tetrahydroxytetrahydrofuran  (c 13)
   Genes: HLV40_RS13615

2744. Aldehyde dehydrogenase  pentanal  NAD
   Pentanal + Nicotinamide adenine dinucleotide + H2O → 2 H+ + Nicotinamide adenine dinucleotide - reduced + Pentanoate  (c 13)

2745. 2-Oxo-4-methyl-3-carboxypentanoate decarboxylation; R01652_c
   H+ + 3-Carboxy-4-methyl-2-oxopentanoate → CO2 + 4-Methyl-2-oxopentanoate  (c 13)
   Genes: HLV40_RS08975 and HLV40_RS12165

2746. 3 hydroxyacyl CoA dehydratase  3 hydroxy  9Z  hexadecenyl CoA
   H2O + (E)-hexadec-2-enoyl-CoA → S 3 hydroxy 9Z hexadecenyl CoA  (c 13)
   Genes: HLV40_RS15605

2747. 3 hydroxyacyl CoA dehydratase  3 hydroxy  9Z  hexadecenyl CoA
   S 3 hydroxy 9Z hexadecenyl CoA → H2O + (E)-hexadec-2-enoyl-CoA  (c 13)
   Genes: HLV40_RS15605

2748. 3 hydroxyacyl CoA dehydrogenase  3 oxo  9Z  hexadecenyl CoA
   Nicotinamide adenine dinucleotide + S 3 hydroxy 9Z hexadecenyl CoA → H+ + Nicotinamide adenine dinucleotide - reduced + 3 oxo 9Z hexadecenyl CoA  (c 13)
   Genes: HLV40_RS15605

2749. Acetyl CoA C acyltransferase  cis tetradec 7 enoyl CoA
   Coenzyme A + 3 oxo 9Z hexadecenyl CoA → Acetyl-CoA + Tetradecenoyl-CoA (n-C14:1CoA)  (c 13)
   Genes: HLV40_RS15610

2750. Tetradecanoyl-[acyl-carrier protein]:malonyl-CoA C-acyltransferase(decarboxylating, oxoacyl- and enoyl-reducing and thioester-hydrolysing)
   H+ + Nicotinamide adenine dinucleotide phosphate - reduced + (2E)-Tetradecenoyl-[acp]-c0 → Nicotinamide adenine dinucleotide phosphate + Myristoyl-ACP-c0  (c 13)
   Genes: HLV40_RS03290 or HLV40_RS04640

2751. (3R)-3-Hydroxypalmitoyl-[acyl-carrier-protein] hydro-lyase
   H2O + (2E)-Tetradecenoyl-[acp]-c0 → (R)-3-Hydroxytetradecanoyl-[acyl-carrier-protein]-c0  (c 13)
   Genes: HLV40_RS03290 or HLV40_RS03985

2752. (3R)-3-Hydroxytetradecanoyl-[acyl-carrier-protein]:NADP+ oxidoreductase
   Nicotinamide adenine dinucleotide phosphate + (R)-3-Hydroxytetradecanoyl-[acyl-carrier-protein]-c0 → H+ + Nicotinamide adenine dinucleotide phosphate - reduced + 3-oxotetradecanoyl-acp-c0  (c 13)
   Genes: HLV40_RS03290 or HLV40_RS03995 or HLV40_RS09940 or HLV40_RS09825 or HLV40_RS10090 or HLV40_RS11840 or HLV40_RS16605

2753. Dodecanoyl-[acyl-carrier protein]: malonyl-CoA C-acyltransferase(decarboxylating, oxoacyl- and enoyl-reducing and thioester-hydrolysing)
   H+ + Nicotinamide adenine dinucleotide phosphate - reduced + (2E)-Dodecenoyl-[acp]-c0 → Nicotinamide adenine dinucleotide phosphate + Dodecanoyl-ACP-c0  (c 13)
   Genes: HLV40_RS03290 or HLV40_RS04640

2754. (3R)-3-Hydroxybutanoyl-[acyl-carrier-protein] hydro-lyase_c
   H2O + (2E)-Dodecenoyl-[acp]-c0 → D-3-Hydroxydodecanoyl-[acp]-c0  (c 13)
   Genes: HLV40_RS10455

2755. Decanoyl-[acyl-carrier protein]:malonyl-CoA C-acyltransferase(decarboxylating, oxoacyl- and enoyl-reducing and thioester-hydrolysing)
   H+ + Nicotinamide adenine dinucleotide phosphate - reduced + (2E)-Decenoyl-[acp]-c0 → Nicotinamide adenine dinucleotide phosphate + Decanoyl-ACP-c0  (c 13)
   Genes: HLV40_RS03290 or HLV40_RS04640

2756. decenoyl-[acyl-carrier-protein] delta2-trans-delta3-cis-isomerase_c
   (2E)-Decenoyl-[acp]-c0 → cis-dec-3-enoyl-[acyl-carrier protein]-c0  (c 13)
   Genes: HLV40_RS11840 or HLV40_RS10090 or HLV40_RS03995 and HLV40_RS16605 and HLV40_RS09940 or HLV40_RS10105

2757. decenoyl-[acyl-carrier-protein] delta2-trans-delta3-cis-isomerase_c
   cis-dec-3-enoyl-[acyl-carrier protein]-c0 → (2E)-Decenoyl-[acp]-c0  (c 13)
   Genes: HLV40_RS11840 or HLV40_RS10090 or HLV40_RS03995 and HLV40_RS16605 and HLV40_RS09940 or HLV40_RS10105

2758. (3R)-3-Hydroxybutanoyl-[acyl-carrier-protein] hydro-lyase
   H2O + (2E)-Decenoyl-[acp]-c0 → (R)-3-Hydroxydecanoyl-[acyl-carrier protein]-c0  (c 13)
   Genes: HLV40_RS03290 or HLV40_RS05705 or HLV40_RS11835

2759. Octanoyl-[acyl-carrier protein]:malonyl-CoA C-acyltransferase(decarboxylating, oxoacyl- and enoyl-reducing and thioester-hydrolysing)
   H+ + Nicotinamide adenine dinucleotide phosphate - reduced + (2E)-Octenoyl-[acp]-c0 → Nicotinamide adenine dinucleotide phosphate + Octanoyl-ACP-c0  (c 13)
   Genes: HLV40_RS04640

2760. (3R)-3-Hydroxyoctanoyl-[acyl-carrier-protein]:NADP+ oxidoreductase
   Nicotinamide adenine dinucleotide phosphate + (R)-3-Hydroxyoctanoyl-[acyl-carrier protein]-c0 → H+ + Nicotinamide adenine dinucleotide phosphate - reduced + 3-oxooctanoyl-acp-c0  (c 13)
   Genes: HLV40_RS03290 or HLV40_RS03985

2761. Hexanoyl-[acyl-carrier protein]:oxoacyl- and enoyl-reducing and thioester-hydrolysing)
   H+ + Nicotinamide adenine dinucleotide phosphate - reduced + (2E)-Hexenoyl-[acp]-c0 → Nicotinamide adenine dinucleotide phosphate + Hexanoyl-ACP-c0  (c 13)
   Genes: HLV40_RS03290 or HLV40_RS03980

2762. (3R)-3-Hydroxybutanoyl-[acyl-carrier-protein] hydro-lyase
   H2O + (2E)-Hexenoyl-[acp]-c0 → D-3-Hydroxyhexanoyl-[acp]-c0  (c 13)
   Genes: HLV40_RS03290 or HLV40_RS05705 or HLV40_RS11835

2763. (3R)-3-Hydroxyhexanoyl-[acyl-carrier-protein]:NADP+ oxidoreductase
   Nicotinamide adenine dinucleotide phosphate + D-3-Hydroxyhexanoyl-[acp]-c0 → H+ + Nicotinamide adenine dinucleotide phosphate - reduced + 3-Oxohexanoyl-[acp]-c0  (c 13)
   Genes: HLV40_RS03290 or HLV40_RS03985

2764. Butyryl-[acyl-carrier protein]:malonyl-CoA C-acyltransferase(decarboxylating, oxoacyl- and enoyl-reducing and thioester-hydrolysing)
   H+ + Nicotinamide adenine dinucleotide phosphate - reduced + But-2-enoyl-[acyl-carrier protein]-c0 → Nicotinamide adenine dinucleotide phosphate + Butyryl-ACP-c0  (c 13)
   Genes: HLV40_RS03290 or HLV40_RS04640

2765. 3-hydroxyacyl-[acyl-carrier-protein] dehydratase (n-C4:0)
   H2O + But-2-enoyl-[acyl-carrier protein]-c0 → (R)-3-Hydroxyacyl-[acyl-carrier protein]-c0  (c 13)
   Genes: HLV40_RS03985

2766. 3-hydroxyacyl-[acyl-carrier-protein] dehydratase (n-C4:0)
   (R)-3-Hydroxyacyl-[acyl-carrier protein]-c0 → H2O + But-2-enoyl-[acyl-carrier protein]-c0  (c 13)
   Genes: HLV40_RS03985

2767. (3R)-3-Hydroxybutanoyl-[acyl-carrier protein]:NADP+ oxidoreductase
   Nicotinamide adenine dinucleotide phosphate + (R)-3-Hydroxybutanoyl-[acyl-carrier protein]-c0 → H+ + Nicotinamide adenine dinucleotide phosphate - reduced + Acetoacetyl-ACP-c0  (c 13)
   Genes: HLV40_RS03290 or HLV40_RS03985

2768. 3-hydroxyacyl-CoA dehydrogenase (3-oxotetradecanoyl-CoA)
   (S)-3-Hydroxytetradecanoyl-CoA + Nicotinamide adenine dinucleotide → H+ + Nicotinamide adenine dinucleotide - reduced + 3-Oxotetradecanoyl-CoA  (c 13)
   Genes: HLV40_RS15605

2769. 3-ketoacyl-CoA thiolase
   3-Oxotetradecanoyl-CoA + Coenzyme A → Acetyl-CoA + Dodecanoyl-CoA (n-C12:0CoA)  (c 13)
   Genes: HLV40_RS09805

2770. 3R  3 Hydroxyacyl CoANADP oxidoreductase
   H+ + 3-Oxotetradecanoyl-CoA + Nicotinamide adenine dinucleotide phosphate - reduced → (R)-3-hydroxytetradecanoyl-coa + Nicotinamide adenine dinucleotide phosphate  (c 13)
   Genes: HLV40_RS03985

2771. R hydroxy acyl CoA thioesterase  C140
   (R)-3-hydroxytetradecanoyl-coa + H2O → H+ + 3 Hydroxytetradecanoic acid + Coenzyme A  (c 13)
   Genes: HLV40_RS01870

2772. R 3 Hydroxyacid Acyl CoA Synthetase  C140
   3 Hydroxytetradecanoic acid + ATP + Coenzyme A → Diphosphate + (R)-3-hydroxytetradecanoyl-coa + AMP  (c 13)
   Genes: HLV40_RS03290

2773. 3R  3 Hydroxyacyl CoANADP oxidoreductase
   (R)-3-hydroxytetradecanoyl-coa + Nicotinamide adenine dinucleotide phosphate → H+ + 3-Oxotetradecanoyl-CoA + Nicotinamide adenine dinucleotide phosphate - reduced  (c 13)
   Genes: HLV40_RS03985

2774. 3 hydroxyacyl CoA dehydratase  3 hydroxy  7Z  tetradecenyl CoA
   H2O + Trans cis tetradeca 2 7 dienoyl CoA → S 3 hydroxy 7Z tetradecenyl CoA  (c 13)
   Genes: HLV40_RS15605

2775. 3 hydroxyacyl CoA dehydratase  3 hydroxy  7Z  tetradecenyl CoA
   S 3 hydroxy 7Z tetradecenyl CoA → H2O + Trans cis tetradeca 2 7 dienoyl CoA  (c 13)
   Genes: HLV40_RS15605

2776. 3 hydroxyacyl CoA dehydrogenase  3 oxo  7Z  tetradecenyl CoA
   Nicotinamide adenine dinucleotide + S 3 hydroxy 7Z tetradecenyl CoA → H+ + Nicotinamide adenine dinucleotide - reduced + 3 oxo 7Z tetradecenyl CoA  (c 13)
   Genes: HLV40_RS15605

2777. Acetyl CoA C acyltransferase  cis dodedec 5 enoyl CoA  C121d5
   Coenzyme A + 3 oxo 7Z tetradecenyl CoA → Acetyl-CoA + Cis dodedec 5 enoyl CoA  (c 13)
   Genes: HLV40_RS15610

2778. Acyl CoA dehydrogenase  cis dodedec 5 enoyl CoA  C121d5
   H+ + Flavin adenine dinucleotide oxidized + Cis dodedec 5 enoyl CoA → Flavin adenine dinucleotide reduced + Trans cis dodedeca 2 5 dienoyl CoA  (c 13)
   Genes: HLV40_RS03505

2779. Acyl CoA dehydrogenase  cis dodedec 5 enoyl CoA  C121d5
   Flavin adenine dinucleotide reduced + Trans cis dodedeca 2 5 dienoyl CoA → H+ + Flavin adenine dinucleotide oxidized + Cis dodedec 5 enoyl CoA  (c 13)
   Genes: HLV40_RS03505

2780. 3 hydroxyacyl CoA dehydratase  3 hydroxy  5Z  dodedecenyl CoA
   H2O + Trans cis dodedeca 2 5 dienoyl CoA → S 3 hydroxy 5Z dodedecenyl CoA  (c 13)
   Genes: HLV40_RS15605

2781. 3 hydroxyacyl CoA dehydratase  3 hydroxy  5Z  dodedecenyl CoA
   S 3 hydroxy 5Z dodedecenyl CoA → H2O + Trans cis dodedeca 2 5 dienoyl CoA  (c 13)
   Genes: HLV40_RS15605

2782. 3 hydroxyacyl CoA dehydrogenase  3 oxo  5Z  dodedecenyl CoA
   Nicotinamide adenine dinucleotide + S 3 hydroxy 5Z dodedecenyl CoA → H+ + Nicotinamide adenine dinucleotide - reduced + 3 oxo 5Z dodedecenyl CoA  (c 13)
   Genes: HLV40_RS15605

2783. Acetyl CoA C acyltransferase  cis dec 3 enoyl CoA  C101d3
   Coenzyme A + 3 oxo 5Z dodedecenyl CoA → Acetyl-CoA + 1-decanoyl-CoA  (c 13)
   Genes: HLV40_RS15610

2784. Decenyl coa cis trans isomerization  cis dec 3 enoyl CoA
   1-decanoyl-CoA → H+ + Trans-Dec-2-enoyl-CoA  (c 13)
   Genes: HLV40_RS15605

2785. R  Hydroxyacyl CoANADP oxidoreductase
   H+ + Nicotinamide adenine dinucleotide phosphate - reduced + 3 oxo 5Z dodedecenyl CoA → Nicotinamide adenine dinucleotide phosphate + (R)-Hydroxydodecanoyl-5-en-CoA  (c 13)
   Genes: HLV40_RS03985

2786. R hydroxy acyl CoA thioesterase  C121
   H2O + (R)-Hydroxydodecanoyl-5-en-CoA → H+ + 3 Hydroxydodecanoic 5 en acid + Coenzyme A  (c 13)
   Genes: HLV40_RS01870

2787. R 3 Hydroxyacid Acyl CoA Synthetase  C121
   3 Hydroxydodecanoic 5 en acid + ATP + Coenzyme A → Diphosphate + AMP + (R)-Hydroxydodecanoyl-5-en-CoA  (c 13)
   Genes: HLV40_RS03290

2788. R  Hydroxyacyl CoANADP oxidoreductase
   Nicotinamide adenine dinucleotide phosphate + (R)-Hydroxydodecanoyl-5-en-CoA → H+ + Nicotinamide adenine dinucleotide phosphate - reduced + 3 oxo 5Z dodedecenyl CoA  (c 13)
   Genes: HLV40_RS03985

2789. R  Hydroxyacyl CoANADP oxidoreductase
   H+ + Nicotinamide adenine dinucleotide phosphate - reduced + 3 oxo 7Z tetradecenyl CoA → Nicotinamide adenine dinucleotide phosphate + (R)-3-hydroxy-cis-myristol-7-eoyl-CoA  (c 13)
   Genes: HLV40_RS03985

2790. R hydroxy acyl CoA thioesterase  C141
   H2O + (R)-3-hydroxy-cis-myristol-7-eoyl-CoA → H+ + 3 hydroxy cis myristol 7 en + Coenzyme A  (c 13)
   Genes: HLV40_RS01870

2791. R 3 Hydroxyacid Acyl CoA Synthetase  C141
   3 hydroxy cis myristol 7 en + ATP + Coenzyme A → Diphosphate + AMP + (R)-3-hydroxy-cis-myristol-7-eoyl-CoA  (c 13)
   Genes: HLV40_RS03290

2792. R  Hydroxyacyl CoANADP oxidoreductase
   Nicotinamide adenine dinucleotide phosphate + (R)-3-hydroxy-cis-myristol-7-eoyl-CoA → H+ + Nicotinamide adenine dinucleotide phosphate - reduced + 3 oxo 7Z tetradecenyl CoA  (c 13)
   Genes: HLV40_RS03985

2793. Malonyl-CoA-ACP transacylase
   Coenzyme A + Malonyl-[acyl-carrier protein] → Malonyl CoA + Acyl carrier protein  (c 13)
   Genes: HLV40_RS04800 or HLV40_RS14175

2794. 2 acyl acyl carrier protein glycerophospho glycerol acyltransferase  n C160
   2-Acyl-sn-glycero-3-phosphoethanolamine (n-C16:1) + Cis-hexadec-9-enoyl-[acyl-carrier protein] (n-C16:1) → Phosphatidylethanolamine (dihexadec-9enoyl, n-C16:1) + Acyl carrier protein  (c 13)

2795. Acyl-(acyl carrier protein):phosphate acyltransferase (C16:1)
   H+ + Cis-hexadec-9-enoyl-[acyl-carrier protein] (n-C16:1) + Phosphate → Acyl carrier protein + Hexadecanoyl-phosphate (n-C16:1)  (c 13)
   Genes: HLV40_RS02050 or HLV40_RS15745

2796. Acylphosphatase (C16:1)
   H2O + Hexadecanoyl-phosphate (n-C16:1) → 2 H+ + Hexadecenoate (n-C16:1) + Phosphate  (c 13)
   Genes: HLV40_RS09820

2797. Fatty-acyl-ACP hydrolase
   Cis-hexadec-9-enoyl-[acyl-carrier protein] (n-C16:1) + H2O → H+ + Hexadecenoate (n-C16:1) + Acyl carrier protein  (c 13)
   Genes: HLV40_RS06945

2798. Acylphosphatase (C14:1)
   H2O + Tetradecanoyl-phosphate (n-C14:1) → 2 H+ + Tetradecenoate (n-C14:1) + Phosphate  (c 13)
   Genes: HLV40_RS06540

2799. Acylphosphatase (C12:0)
   H2O + Dodecanoly-phosphate (n-C12:0) → 2 H+ + Dodecanoate (n-C12:0) + Phosphate  (c 13)
   Genes: HLV40_RS06540

2800. Fatty-acyl-ACP hydrolase
   Dodecanoyl-ACP (n-C12:0ACP) + H2O → H+ + Dodecanoate (n-C12:0) + Acyl carrier protein  (c 13)
   Genes: HLV40_RS06945

2801. Adenylate kinase
   ATP + AMP → 2 ADP  (c 13)
   Genes: HLV40_RS02010

2802. Adentylate kinase (GTP)
   GTP + AMP → GDP + ADP  (c 13)
   Genes: HLV40_RS02010

2803. Adenylate cyclase
   ATP → Diphosphate + CAMP  (c 13)
   Genes: HLV40_RS02010

2804. 3',5'-cyclic-nucleotide phosphodiesterase
   CAMP + H2O → H+ + AMP  (c 13)
   Genes: HLV40_RS00805 or HLV40_RS04235 or HLV40_RS14050

2805. N-Acetyl-D-glucosamine(anhydrous)N-Acetylmuramyl-tetrapeptide amidase
   N-Acetyl-D-glucosamine(anhydrous)N-Acetylmuramyl-tetrapeptide + H2O → N-Acetyl-D-glucosamine(anhydrous)N-Acetylmuramic acid + L-alanine-D-glutamate-meso-2,6-diaminoheptanedioate-D-alanine  (c 13)
   Genes: HLV40_RS04195 or HLV40_RS11455

2806. N-Acetyl-D-glucosamine(anhydrous)N-Acetylmuramyl beta -1,4-N-acetylglucosaminidase
   N-Acetyl-D-glucosamine(anhydrous)N-Acetylmuramic acid + H2O → N-Acetyl-D-glucosamine + 1,6-anhydrous-N-Acetylmuramate  (c 13)
   Genes: HLV40_RS00790

2807. N-acetylglucosamine kinase
   N-Acetyl-D-glucosamine + ATP → H+ + N-Acetyl-D-glucosamine 6-phosphate + ADP  (c 13)
   Genes: (HLV40_RS00355 and HLV40_RS13675) or (HLV40_RS11210 and HLV40_RS13675)

2808. N-acetyl-D-glucosamine 2-epimerase
   N-Acetyl-D-glucosamine → N-Acetyl-D-mannosamine-c0  (c 13)
   Genes: HLV40_RS12775 or HLV40_RS12875

2809. N-acetyl-D-glucosamine 2-epimerase
   N-Acetyl-D-mannosamine-c0 → N-Acetyl-D-glucosamine  (c 13)
   Genes: HLV40_RS13780

2810. N-acetyl-D-glucosamine 2-epimerase
   N-Acetyl-D-mannosamine-c0 → N-Acetyl-beta-D-glucosamine-c0  (c 13)
   Genes: HLV40_RS01265

2811. N-acetyl-D-glucosamine 2-epimerase
   N-Acetyl-beta-D-glucosamine-c0 → N-Acetyl-D-mannosamine-c0  (c 13)
   Genes: HLV40_RS01265

2812. 1,6-anhydrous-N-Acetylmuramate kinase
   ATP + 1,6-anhydrous-N-Acetylmuramate + H2O → H+ + ADP + N-acetylmuramate 6-phosphate  (c 13)
   Genes: HLV40_RS00055

2813. N-acetylmuramate 6-phosphate hydrolase
   N-acetylmuramate 6-phosphate + H2O → N-Acetyl-D-glucosamine 6-phosphate + D-Lactate  (c 13)
   Genes: HLV40_RS00355 and HLV40_RS13675

2814. 1,6-anhydrous-N-Acetylmuramate kinase_c
   ATP + 1,6-anhydrous-N-Acetylmuramate + H2O → MurNAc 6-phosphate + ADP  (c 13)
   Genes: HLV40_RS13485

2815. anhydrous-N-Acetylmuramyl-tripeptide amidase_c
   L-alanine-D-glutamate-meso-2,6-diaminoheptanedioate + 1,6-anhydrous-N-Acetylmuramate → 1,6-anhydrous-N-Acetylmuramyl-tripeptide + H2O  (c 13)
   Genes: HLV40_RS01005

2816. anhydrous-N-Acetylmuramyl-tripeptide amidase_c
   1,6-anhydrous-N-Acetylmuramyl-tripeptide + H2O → L-alanine-D-glutamate-meso-2,6-diaminoheptanedioate + 1,6-anhydrous-N-Acetylmuramate  (c 13)
   Genes: HLV40_RS01005

2817. N-Acetyl-D-glucosamine(anhydrous)N-Acetylmuramyl-tripeptide amidase (periplasm)_c
   L-alanine-D-glutamate-meso-2,6-diaminoheptanedioate + N-Acetyl-D-glucosamine(anhydrous)N-Acetylmuramic acid → N-Acetyl-D-glucosamine(anhydrous)N-Acetylmuramyl-tripeptide + H2O  (c 13)
   Genes: HLV40_RS16255

2818. N-Acetyl-D-glucosamine(anhydrous)N-Acetylmuramyl-tripeptide amidase
   N-Acetyl-D-glucosamine(anhydrous)N-Acetylmuramyl-tripeptide + H2O → L-alanine-D-glutamate-meso-2,6-diaminoheptanedioate + N-Acetyl-D-glucosamine(anhydrous)N-Acetylmuramic acid  (c 13)
   Genes: HLV40_RS04195 or HLV40_RS11455

2819. N-Acetyl-D-glucosamine(anhydrous)N-Acetylmuramyl-tripeptide beta -1,4-N-acetylglucosaminidase
   N-Acetyl-D-glucosamine(anhydrous)N-Acetylmuramyl-tripeptide + H2O → N-Acetyl-D-glucosamine + 1,6-anhydrous-N-Acetylmuramyl-tripeptide  (c 13)
   Genes: HLV40_RS00790

2820. Anhydrous-N-Acetylmuramyl-tripeptide amidase
   1,6-anhydrous-N-Acetylmuramyl-tripeptide + H2O → L-alanine-D-glutamate-meso-2,6-diaminoheptanedioate + 1,6-anhydrous-N-Acetylmuramate  (c 13)
   Genes: HLV40_RS01995

2821. anhydrous-N-Acetylmuramyl-tetrapeptide amidase_c
   L-alanine-D-glutamate-meso-2,6-diaminoheptanedioate-D-alanine + 1,6-anhydrous-N-Acetylmuramate → 1,6-anhydrous-N-Acetylmuramyl-tetrapeptide + H2O  (c 13)
   Genes: HLV40_RS05280

2822. anhydrous-N-Acetylmuramyl-tetrapeptide amidase_c
   1,6-anhydrous-N-Acetylmuramyl-tetrapeptide + H2O → L-alanine-D-glutamate-meso-2,6-diaminoheptanedioate-D-alanine + 1,6-anhydrous-N-Acetylmuramate  (c 13)
   Genes: HLV40_RS05280

2823. N-Acetyl-D-glucosamine(anhydrous)N-Acetylmuramyl-tripeptide amidase (periplasm)_c
   N-Acetyl-D-glucosamine(anhydrous)N-Acetylmuramyl-tripeptide + H2O → L-alanine-D-glutamate-meso-2,6-diaminoheptanedioate + N-Acetyl-D-glucosamine(anhydrous)N-Acetylmuramic acid  (c 13)
   Genes: HLV40_RS05670

2824. N-Acetyl-D-glucosamine(anhydrous)N-Acetylmuramyl-tetrapeptide beta -1,4-N-acetylglucosaminidase
   N-Acetyl-D-glucosamine(anhydrous)N-Acetylmuramyl-tetrapeptide + H2O → N-Acetyl-D-glucosamine + 1,6-anhydrous-N-Acetylmuramyl-tetrapeptide  (c 13)
   Genes: HLV40_RS00790

2825. Anhydrous-N-Acetylmuramyl-tetrapeptide amidase
   1,6-anhydrous-N-Acetylmuramyl-tetrapeptide + H2O → L-alanine-D-glutamate-meso-2,6-diaminoheptanedioate-D-alanine + 1,6-anhydrous-N-Acetylmuramate  (c 13)

2826. ALDR
   H+ + D Arabinose + Nicotinamide adenine dinucleotide phosphate - reduced → Nicotinamide adenine dinucleotide phosphate + Arabl D c  (c 13)
   Genes: HLV40_RS05285 or HLV40_RS11030

2827. AL4D
   Nicotinamide adenine dinucleotide + Arabl D c → H+ + Nicotinamide adenine dinucleotide - reduced + D-Xylulose  (c 13)
   Genes: HLV40_RS06115

2828. Xylulokinase
   ATP + D-Xylulose → H+ + D-Xylulose 5-phosphate + ADP  (c 13)
   Genes: HLV40_RS15580 or (HLV40_RS06690 and HLV40_RS06695)

2829. Xylose isomerase
   D-Xylulose → D-Xylose  (c 13)
   Genes: HLV40_RS01215

2830. Xylose isomerase
   D-Xylose → D-Xylulose  (c 13)
   Genes: HLV40_RS06070

2831. Xylitol:NAD+ 2-oxidoreductase (D-xylulose-forming)
   H+ + Nicotinamide adenine dinucleotide - reduced + D-Xylulose → Xylitol-c0 + Nicotinamide adenine dinucleotide  (c 13)
   Genes: HLV40_RS16115

2832. xylitol:NADP+ oxidoreductase
   Nicotinamide adenine dinucleotide phosphate + Xylitol-c0 → H+ + D-Xylose + Nicotinamide adenine dinucleotide phosphate - reduced  (c 13)
   Genes: HLV40_RS04430 or HLV40_RS04550

2833. D-xylose:NAD+ 1-oxidoreductase
   D-Xylose + Nicotinamide adenine dinucleotide → H+ + Nicotinamide adenine dinucleotide - reduced + D-Xylonolactone-c0  (c 13)
   Genes: HLV40_RS10880

2834. D-Xylonolactone lactonohydrolase
   D-Xylonolactone-c0 + H2O → H+ + D-Xylonate-c0  (c 13)
   Genes: HLV40_RS14070

2835. D-Xylonate hydro-lyase
   D-Xylonate-c0 → 2-Dehydro-3-deoxy-L-pentonate-c0 + H2O  (c 13)
   Genes: HLV40_RS05510 or HLV40_RS05635 or HLV40_RS06410 or HLV40_RS09320 or HLV40_RS10240 or HLV40_RS10580 or HLV40_RS10865 or HLV40_RS14910 or HLV40_RS15030 or HLV40_RS15105

2836. 2-Dehydro-3-deoxy-L-arabinonate hydro-lyase
   2-Dehydro-3-deoxy-L-pentonate-c0 → 2 5 Dioxopentanoate + H2O  (c 13)
   Genes: HLV40_RS13775

2837. D-Xylono-1,4-lactone lactonohydrolase
   H+ + D-Xylonate-c0 → D-Xylono-1,4-lactone-c0 + H2O  (c 13)
   Genes: HLV40_RS05510 or HLV40_RS05635 or HLV40_RS06410 or HLV40_RS09320 or HLV40_RS10240 or HLV40_RS10580 or HLV40_RS10865 or HLV40_RS14910 or HLV40_RS15030 or HLV40_RS15105

2838. D-Xylono-1,4-lactone lactonohydrolase
   D-Xylono-1,4-lactone-c0 + H2O → H+ + D-Xylonate-c0  (c 13)
   Genes: HLV40_RS08370 or HLV40_RS10790 or HLV40_RS10795 or HLV40_RS13985

2839. D-xylose:NAD+ 1-oxidoreductase
   H+ + Nicotinamide adenine dinucleotide - reduced + D-Xylonolactone-c0 → D-Xylose + Nicotinamide adenine dinucleotide  (c 13)
   Genes: HLV40_RS10880

2840. xylitol:NADP+ oxidoreductase
   H+ + D-Xylose + Nicotinamide adenine dinucleotide phosphate - reduced → Nicotinamide adenine dinucleotide phosphate + Xylitol-c0  (c 13)
   Genes: HLV40_RS14035

2841. Xylitol:NAD+ 2-oxidoreductase (D-xylulose-forming)
   Xylitol-c0 + Nicotinamide adenine dinucleotide → H+ + Nicotinamide adenine dinucleotide - reduced + D-Xylulose  (c 13)
   Genes: HLV40_RS16115

2842. D-arabinitol:NAD 4-oxidoreductase
   H+ + Nicotinamide adenine dinucleotide - reduced + D-Xylulose → D-Lyxitol-c0 + Nicotinamide adenine dinucleotide  (c 13)
   Genes: HLV40_RS00545

2843. D-arabinitol:NAD 4-oxidoreductase
   D-Lyxitol-c0 + Nicotinamide adenine dinucleotide → H+ + Nicotinamide adenine dinucleotide - reduced + D-Xylulose  (c 13)
   Genes: HLV40_RS08140

2844. xylitol:NADP+ oxidoreductase
   Nicotinamide adenine dinucleotide phosphate + Xylitol-c0 → H+ + alpha-D-Xylose-c0 + Nicotinamide adenine dinucleotide phosphate - reduced  (c 13)
   Genes: HLV40_RS10880

2845. D-xylose:NAD+ 1-oxidoreductase
   alpha-D-Xylose-c0 + Nicotinamide adenine dinucleotide → H+ + Nicotinamide adenine dinucleotide - reduced + D-Xylonolactone-c0  (c 13)
   Genes: HLV40_RS10880

2846. D-xylose:NAD+ 1-oxidoreductase
   H+ + Nicotinamide adenine dinucleotide - reduced + D-Xylonolactone-c0 → alpha-D-Xylose-c0 + Nicotinamide adenine dinucleotide  (c 13)
   Genes: HLV40_RS10880

2847. xylitol:NADP+ oxidoreductase
   H+ + alpha-D-Xylose-c0 + Nicotinamide adenine dinucleotide phosphate - reduced → Nicotinamide adenine dinucleotide phosphate + Xylitol-c0  (c 13)
   Genes: HLV40_RS10880

2848. xylitol:NADP+ oxidoreductase
   Nicotinamide adenine dinucleotide phosphate + Xylitol-c0 → H+ + beta-D-Xylose-c0 + Nicotinamide adenine dinucleotide phosphate - reduced  (c 13)
   Genes: HLV40_RS04630

2849. xylitol:NADP+ oxidoreductase
   H+ + beta-D-Xylose-c0 + Nicotinamide adenine dinucleotide phosphate - reduced → Nicotinamide adenine dinucleotide phosphate + Xylitol-c0  (c 13)
   Genes: HLV40_RS10880

2850. AMP deaminase
   AMP + H2O → IMP + Ammonia  (c 13)
   Genes: HLV40_RS07695

2851. Aminopeptidase
   Gly pro L C7H12N2O3 + H2O → H+ + L-Proline + Glycine  (c 13)
   Genes: HLV40_RS07695

2852. Aminopeptidase
   Proline-histidine-glutamine tripeptide + H2O → L-Histidine + L-Proline + L-Glutamate  (c 13)
   Genes: HLV40_RS07695

2853. Aminopeptidase
   Lysine-glutamine-glycine tripeptide + H2O → L-Lysine + Glycine + L-Glutamate  (c 13)
   Genes: HLV40_RS07695

2854. Aminopeptidase
   Glycine-glycine-glutamine tripeptide + H2O → 2 Glycine + L-Glutamine  (c 13)
   Genes: HLV40_RS07695

2855. Aminopeptidase
   Serine-glutamine-glycine tripeptide + H2O → Glycine + L-Serine + L-Glutamate  (c 13)
   Genes: HLV40_RS07695

2856. Aminopeptidase  Ala His
   L alaninylhistidine + H2O → L-Alanine + L-Histidine  (c 13)
   Genes: HLV40_RS09905 or HLV40_RS12845

2857. Aminopeptidase  Ala Leu
   L alaninylleucine + H2O → L-Alanine + L-Leucine  (c 13)
   Genes: HLV40_RS09905 or HLV40_RS12845

2858. Aminopeptidase  Ala Thr
   L alaninylthreonine + H2O → L-Alanine + L-Threonine  (c 13)
   Genes: HLV40_RS09905 or HLV40_RS12845

2859. Aminopeptidase  Ala Trp
   L alaninyltryptophan + H2O → L-Alanine + L-Tryptophan  (c 13)
   Genes: HLV40_RS05645 or HLV40_RS07695 or HLV40_RS09705 or HLV40_RS09905 or HLV40_RS12340 or HLV40_RS12845

2860. Aminopeptidase  Gly Gln
   L glycinylglutamine + H2O → Glycine + L-Glutamine  (c 13)
   Genes: HLV40_RS09905 or HLV40_RS12845

2861. Aminopeptidase  Gly Glu
   L glycinylglutamate + H2O → Glycine + L-Glutamate  (c 13)
   Genes: HLV40_RS09905 or HLV40_RS12845

2862. Aminopeptidase  Gly Met
   L Glycinylmethionine + H2O → Glycine + L-Methionine  (c 13)
   Genes: HLV40_RS09905 or HLV40_RS12845

2863. Aminopeptidase  Gly Ser
   L glycinylserine + H2O → Glycine + L-Serine  (c 13)
   Genes: HLV40_RS09905 or HLV40_RS12845

2864. Aminopeptidase  His Gly
   L histidinylglycine + H2O → L-Histidine + Glycine  (c 13)
   Genes: HLV40_RS09905 or HLV40_RS12845

2865. Aminopeptidase  His His
   L histidinylhistidine + H2O → 2 L-Histidine  (c 13)
   Genes: HLV40_RS09705 or HLV40_RS09905 or HLV40_RS12845

2866. Aminopeptidase (pro-gly)
   L-Prolinylglycine + H2O → L-Proline + Glycine  (c 13)
   Genes: HLV40_RS08415

2867. Ap4A synthetase
   H+ + 2 ATP → Diphosphate + P1,P4-Bis(5'-adenosyl) tetraphosphate  (c 13)
   Genes: HLV40_RS02050

2868. Ap4A hydrolase
   P1,P4-Bis(5'-adenosyl) tetraphosphate + H2O → 2 H+ + 2 ADP  (c 13)
   Genes: HLV40_RS09500

2869. Arginine decarboxylase
   H+ + L-Arginine → CO2 + Agmatine  (extracellular space)

2870. L-asparaginase
   L-Asparagine + H2O → L-Aspartate + Ammonium  (extracellular space)
   Genes: HLV40_RS05305 or HLV40_RS07930 or HLV40_RS13535

2871. ATP amine hydrolysis (spontaneous)
   H+ + ATP + H2O → ITP + Ammonia  (c 13)
   Genes: HLV40_RS00440 and HLV40_RS11490

2872. Feruloyl coenzyme A synthetase  AMP forming
   ATP + 3,4-Dihydroxy-trans-cinnamate + Coenzyme A → Diphosphate + Caffeoyl-CoA + AMP  (c 13)
   Genes: HLV40_RS06690 and HLV40_RS06695 and HLV40_RS06700 and HLV40_RS06705

2873. Enoyl CoA hydratasealdolase
   Caffeoyl-CoA + H2O → Acetyl-CoA + 3,4-dihydroxybenzaldehyde  (c 13)

2874. Vanillin NAD oxidoreductase  34dhbald
   3,4-dihydroxybenzaldehyde + Nicotinamide adenine dinucleotide + H2O → 2 H+ + Nicotinamide adenine dinucleotide - reduced + 3,4-Dihydroxybenzoate  (c 13)
   Genes: HLV40_RS14385

2875. Vanillin: NAD oxidoreductase (34dhbald)
   3,4-dihydroxybenzaldehyde + Nicotinamide adenine dinucleotide + H2O → H+ + Nicotinamide adenine dinucleotide - reduced + Protocatechuate-c0  (c 13)
   Genes: HLV40_RS01215

2876. Vanillin: NAD oxidoreductase (34dhbald)
   H+ + Nicotinamide adenine dinucleotide - reduced + Protocatechuate-c0 → 3,4-dihydroxybenzaldehyde + Nicotinamide adenine dinucleotide + H2O  (c 13)
   Genes: HLV40_RS01215

2877. Caffeic aldehyde:NADP+ oxidoreductase (CoA-caffeoylating)
   H+ + Caffeoyl-CoA + Nicotinamide adenine dinucleotide phosphate - reduced → Caffeyl aldehyde-c0 + Nicotinamide adenine dinucleotide phosphate + Coenzyme A  (c 13)
   Genes: HLV40_RS14310

2878. Caffeic aldehyde:NADP+ oxidoreductase (CoA-caffeoylating)
   Caffeyl aldehyde-c0 + Nicotinamide adenine dinucleotide phosphate + Coenzyme A → H+ + Caffeoyl-CoA + Nicotinamide adenine dinucleotide phosphate - reduced  (c 13)
   Genes: HLV40_RS02435

2879. cinnamyl-alcohol:NADP+ oxidoreductase
   H+ + Caffeyl aldehyde-c0 + Nicotinamide adenine dinucleotide phosphate - reduced → Nicotinamide adenine dinucleotide phosphate + Caffeyl alcohol-c0  (c 13)
   Genes: HLV40_RS04430 or HLV40_RS04550

2880. cinnamyl-alcohol:NADP+ oxidoreductase
   Nicotinamide adenine dinucleotide phosphate + Caffeyl alcohol-c0 → H+ + Caffeyl aldehyde-c0 + Nicotinamide adenine dinucleotide phosphate - reduced  (c 13)
   Genes: HLV40_RS04430 or HLV40_RS04550

2881. Catalase
   2 Hydrogen peroxide → O2 + 2 H2O  (c 13)
   Genes: HLV40_RS01690

2882. Catalase  periplasm
   2 Hydrogen peroxide → O2 + 2 H2O  (extracellular space)
   Genes: HLV40_RS01495 or HLV40_RS03450

2883. CHOLINE-SULFATASE-RXN
   Choline sulfate + H2O → H+ + Sulfate + Choline  (c 13)
   Genes: HLV40_RS10025 or (HLV40_RS14630 and HLV40_RS14615 and HLV40_RS14625) or (HLV40_RS14615 and HLV40_RS14620 and HLV40_RS14625)

2884. Choline dehydrogenase
   Nicotinamide adenine dinucleotide + Choline → H+ + Nicotinamide adenine dinucleotide - reduced + Betaine aldehyde  (c 13)
   Genes: HLV40_RS06205

2885. BEF
   Flavin adenine dinucleotide oxidized + Betaine aldehyde + H2O → H+ + Flavin adenine dinucleotide reduced + Glycine betaine  (c 13)
   Genes: HLV40_RS03530 or HLV40_RS06200 or HLV40_RS12360

2886. Betaine-aldehyde dehydrogenase
   Betaine aldehyde + Nicotinamide adenine dinucleotide + H2O → 2 H+ + Nicotinamide adenine dinucleotide - reduced + Glycine betaine  (c 13)
   Genes: HLV40_RS03530 or HLV40_RS12360

2887. Betaine-aldehyde dehydrogenase
   Betaine aldehyde + Nicotinamide adenine dinucleotide phosphate + H2O → 2 H+ + Glycine betaine + Nicotinamide adenine dinucleotide phosphate - reduced  (c 13)
   Genes: HLV40_RS04275

2888. betaine aldehyde:oxygen oxidoreductase
   Betaine aldehyde + O2 + H2O → H+ + Glycine betaine + Hydrogen peroxide  (c 13)
   Genes: HLV40_RS03525 or HLV40_RS14390

2889. Choline 1-oxidoreductase
   Betaine aldehyde + Pyrroloquinoline-quinone + H2O → H+ + Glycine betaine + Reduced pyrroloquinoline-quinone  (c 13)
   Genes: HLV40_RS03525 or HLV40_RS14390

2890. Choline dehydrogenase  FAD dependent
   Flavin adenine dinucleotide oxidized + Choline → Flavin adenine dinucleotide reduced + Betaine aldehyde  (c 13)
   Genes: HLV40_RS14715

2891. Choline:oxygen 1-oxidoreductase
   O2 + 2 Choline → 2 Betaine aldehyde + 2 H2O  (c 13)
   Genes: HLV40_RS01025

2892. Choline:oxygen 1-oxidoreductase
   O2 + Choline → Betaine aldehyde + Hydrogen peroxide  (c 13)
   Genes: HLV40_RS06055

2893. choline oxidase
   2 O2 + Choline + H2O → H+ + Glycine betaine + 2 Hydrogen peroxide  (c 13)
   Genes: HLV40_RS01830

2894. Choline:(PQQ) 1-oxidoreductase
   Pyrroloquinoline-quinone + Choline → Betaine aldehyde + Reduced pyrroloquinoline-quinone  (c 13)
   Genes: HLV40_RS06635

2895. CMCBTFU
   Iron(III) chelated carboxymycobactin T (R=8 carbon, final carbon is carboxyl group) → H+ + Iron (Fe3+) + Carboxymycobactin T (R=8 carbon, final carbon is carboxyl group)  (c 13)
   Genes: HLV40_RS12720

2896. Creatinase
   Creatine cytosol + H2O → Urea + Sarcosine  (c 13)

2897. Cuprous Oxidase (Cu+1)
   4 H+ + 4 Cu+ + O2 → 4 Copper + 2 H2O  (extracellular space)
   Genes: HLV40_RS04370

2898. Cytidylate kinase (CMP)
   CMP + ATP → CDP + ADP  (c 13)
   Genes: HLV40_RS00690

2899. D Amino acid dehydrogenase  tyr D
   2 H+ + D Tyrosine + Flavin adenine dinucleotide oxidized + H2O → Flavin adenine dinucleotide reduced + 3-(4-Hydroxyphenyl)pyruvate + Ammonia  (c 13)
   Genes: HLV40_RS15040

2900. D Amino acid dehydrogenase  val D
   2 H+ + D Valine + Flavin adenine dinucleotide oxidized + H2O → Flavin adenine dinucleotide reduced + Ammonia + 3-Methyl-2-oxobutanoate  (c 13)
   Genes: HLV40_RS15040

2901. D Amino acid dehydrogenase  leu D
   2 H+ + D Leucine + Flavin adenine dinucleotide oxidized + H2O → Flavin adenine dinucleotide reduced + 4-Methyl-2-oxopentanoate + Ammonia  (c 13)
   Genes: HLV40_RS15040

2902. D Amino acid dehydrogenase  orn D
   Flavin adenine dinucleotide oxidized + D-Ornithine + H2O → Flavin adenine dinucleotide reduced + 5-Amino-2-oxopentanoate + Ammonia  (c 13)
   Genes: HLV40_RS15040

2903. D Amino acid dehydrogenase  ser D
   Flavin adenine dinucleotide oxidized + D-Serine + H2O → Flavin adenine dinucleotide reduced + Hydroxypyruvate + Ammonia  (c 13)
   Genes: HLV40_RS07625

2904. Diacylglycerol kinase (n-C14:0)
   1,2-Diacyl-sn-glycerol (ditetradecanoyl, n-C14:0) + ATP → H+ + ADP + 1,2-ditetradecanoyl-sn-glycerol 3-phosphate  (c 13)
   Genes: HLV40_RS09850 or HLV40_RS12915

2905. Diacylglycerol kinase (n-C16:0)
   ATP + 1,2-Diacyl-sn-glycerol (dihexadecanoyl, n-C16:0) → H+ + ADP + 1,2-dihexadecanoyl-sn-glycerol 3-phosphate  (c 13)
   Genes: HLV40_RS09850

2906. Diacylglycerol kinase (n-C18:0)
   ATP + 1,2-Diacyl-sn-glycerol (dioctadecanoyl, n-C18:0) → H+ + ADP + 1,2-dioctadecanoyl-sn-glycerol 3-phosphate  (c 13)
   Genes: HLV40_RS14060

2907. Diacetylchitobiose-6-phosphate hydrolase
   Diacetylchitobiose-6-phosphate + H2O → N-Acetyl-D-glucosamine + N-Acetyl-D-glucosamine 6-phosphate  (c 13)
   Genes: HLV40_RS00945

2908. Diguanylate cyclase
   2 GTP → 2 Diphosphate + Cyclic diguanosine monophosphate  (c 13)
   Genes: HLV40_RS10790 or HLV40_RS10795 or HLV40_RS13985

2909. 3,5-cyclic-nucleotide phosphodiesterase
   H2O + Cyclic diguanosine monophosphate → H+ + 5-Phosphoguanylyl(3->5)guanosine  (c 13)
   Genes: HLV40_RS03610

2910. Linear diguanylate phosphodiesterase
   5-Phosphoguanylyl(3->5)guanosine + H2O → H+ + 2 GMP  (c 13)
   Genes: HLV40_RS04315 or (HLV40_RS13860 and HLV40_RS13865 and HLV40_RS13870)

2911. 2,5-diketo-D-gluconate reductase
   H+ + Nicotinamide adenine dinucleotide phosphate - reduced + 2,5-diketo-D-gluconate → Nicotinamide adenine dinucleotide phosphate + 2-Dehydro-L-gulonate  (c 13)
   Genes: HLV40_RS15050